A KEGG organism pathway
Organism: Sphingobium fuliginis KK22 (Prokaryotes > Bacteria > Alphaproteobacteria > Sphingobium) (part 1 of 2)
Genes are placed on KEGG's reference pathway by orthology. The organism may not use every step.

[Reaction sequence 1]
Step 1: Uroporphyrinogen III => Precorrin 2. 2 S-Adenosyl-L-methionine + Uroporphyrinogen III <=> 2 S-Adenosyl-L-homocysteine + Precorrin 2 (R03194, EC 2.1.1.107). Catalysed by uroporphyrin-III C-methyltransferase / precorrin-2 dehydrogenase / sirohydrochlorin ferrochelatase: H5V43_10430; uroporphyrin-III C-methyltransferase: cobA (H5V43_02885), cobA (H5V43_10360).
Step 2: Precorrin 2 => Precorrin 3A. S-Adenosyl-L-methionine + Precorrin 2 <=> S-Adenosyl-L-homocysteine + Precorrin 3A + H+ (R03948, EC 2.1.1.130). Catalysed by precorrin-2/cobalt-factor-2 C20-methyltransferase: cobI (H5V43_18245).
Step 3: Precorrin 3A => Precorrin 3B. Precorrin 3A + Oxygen + NADH + H+ <=> Precorrin 3B + NAD+ + H2O (R05217, EC 1.14.13.83). Catalysed by precorrin-3B synthase: H5V43_18255.
Step 4: Precorrin 3B => Precorrin 4. S-Adenosyl-L-methionine + Precorrin 3B <=> S-Adenosyl-L-homocysteine + Precorrin 4 (R05180, EC 2.1.1.131). Catalysed by precorrin-3B C17-methyltransferase / cobalt-factor III methyltransferase: cobJ (H5V43_18240).
Step 5: Precorrin 4 => Precorrin 5. S-Adenosyl-L-methionine + Precorrin 4 <=> S-Adenosyl-L-homocysteine + Precorrin 5 (R05181, EC 2.1.1.133). Catalysed by precorrin-4/cobalt-precorrin-4 C11-methyltransferase: cobM (H5V43_18220).
Step 6: Precorrin 5 => Precorrin 6X. Precorrin 6X + Acetate + S-Adenosyl-L-homocysteine <=> Precorrin 5 + S-Adenosyl-L-methionine + H2O (R05219, EC 2.1.1.152). Catalysed by precorrin-6A synthase: H5V43_18210.
Step 7: Precorrin 6X => Precorrin 6Y. Precorrin 6Y + NADP+ <=> Precorrin 6X + NADPH + H+ (R05150, EC 1.3.1.54). Catalysed by precorrin-6A/cobalt-precorrin-6A reductase: H5V43_18235.
Step 8: Precorrin 6Y => Precorrin 8X. 2 S-Adenosyl-L-methionine + Precorrin 6Y <=> 2 S-Adenosyl-L-homocysteine + Precorrin 8X + CO2 (R05149, EC 2.1.1.132). Catalysed by precorrin-6B C5,15-methyltransferase / cobalt-precorrin-6B C5,C15-methyltransferase: cbiE (H5V43_18230).
Step 9: Precorrin 8X <=> Hydrogenobyrinate (R05177, EC 5.4.99.61). Catalysed by precorrin-8X/cobalt-precorrin-8 methylmutase: H5V43_18250.
Step 10: Hydrogenobyrinate => Hydrogenobyrinate a,c diamide. Hydrogenobyrinate + 2 L-Glutamine + 2 ATP + 2 H2O <=> Hydrogenobyrinate a,c diamide + 2 Orthophosphate + 2 L-Glutamate + 2 ADP (R05224, EC 6.3.5.9). Catalysed by cobyrinic acid a,c-diamide synthase: H5V43_18215.
Step 11: Hydrogenobyrinate a,c diamide => Cob(II)yrinate a,c diamide. Hydrogenobyrinate a,c diamide + Cobalt ion + ATP + H2O <=> Cob(II)yrinate a,c diamide + Orthophosphate + ADP + H+ (R05227, EC 6.6.1.2). Catalysed by cobaltochelatase CobN: cobN (H5V43_18270); cobaltochelatase CobS: cobS (H5V43_13315); cobaltochelatase CobT: cobT (H5V43_13330).

[Reaction sequence 2]
Step 1: Cob(II)yrinate a,c diamide => Adenosyl cobyrinate a,c diamide. 2 ATP + 2 Cob(II)yrinate a,c diamide + [Reduced NADPH---hemoprotein reductase] <=> 2 Triphosphate + 2 Adenosyl cobyrinate a,c diamide + [Oxidized NADPH---hemoprotein reductase] (R12184, EC 2.5.1.17). Catalysed by cob(I)alamin adenosyltransferase: H5V43_16175; cob(I)alamin adenosyltransferase: cobO (H5V43_18265).
Step 2: Adenosyl cobyrinate a,c diamide => Adenosyl cobyrinate hexaamide. Adenosyl cobyrinate a,c diamide + 4 L-Glutamine + 4 ATP + 4 H2O <=> Adenosyl cobyrinate hexaamide + 4 L-Glutamate + 4 Orthophosphate + 4 ADP (R05225, EC 6.3.5.10). Catalysed by adenosylcobyric acid synthase: H5V43_06165.
Step 3: Adenosyl cobyrinate hexaamide => Adenosyl cobinamide. ATP + Adenosyl cobyrinate hexaamide + (R)-1-Aminopropan-2-ol <=> ADP + Orthophosphate + Adenosyl cobinamide (R07302, EC 6.3.1.10). Catalysed by cobalamin biosynthesis protein CobC: H5V43_18150; adenosylcobinamide-phosphate synthase: cobD (H5V43_18155).
Step 4: Adenosyl cobinamide => Adenosyl cobinamide phosphate. Adenosyl cobinamide + ATP <=> Adenosyl cobinamide phosphate + ADP (R05221, EC 2.7.1.156). Catalysed by adenosylcobinamide kinase / adenosylcobinamide-phosphate guanylyltransferase: cobU (H5V43_18160). Alternatively: Adenosyl cobinamide + GTP <=> Adenosyl cobinamide phosphate + GDP (R06558, EC 2.7.1.156). Catalysed by adenosylcobinamide kinase / adenosylcobinamide-phosphate guanylyltransferase: cobU.
- Alternative to steps 3-4: Adenosyl cobyrinate hexaamide => Adenosyl cobinamide phosphate. Adenosyl cobyrinate hexaamide + D-1-Aminopropan-2-ol O-phosphate + ATP <=> Adenosyl cobinamide phosphate + ADP + Orthophosphate (R06529, EC 6.3.1.10). Catalysed by cobalamin biosynthesis protein CobC: H5V43_18150; adenosylcobinamide-phosphate synthase: cobD.
Step 5: Adenosyl cobinamide phosphate => Adenosine-GDP-cobinamide. Adenosyl cobinamide phosphate + GTP <=> Adenosine-GDP-cobinamide + Diphosphate (R05222, EC 2.7.7.62). Catalysed by adenosylcobinamide kinase / adenosylcobinamide-phosphate guanylyltransferase: cobU.
Step 6: New starting compound: Dimethylbenzimidazole => N1-(5-Phospho-alpha-D-ribosyl)-5,6-dimethylbenzimidazole. Nicotinate D-ribonucleotide + Dimethylbenzimidazole <=> Nicotinate + N1-(5-Phospho-alpha-D-ribosyl)-5,6-dimethylbenzimidazole + H+ (R04148, EC 2.4.2.21). Catalysed by nicotinate-nucleotide--dimethylbenzimidazole phosphoribosyltransferase: cobT (H5V43_18135).
Step 7: N1-(5-Phospho-alpha-D-ribosyl)-5,6-dimethylbenzimidazole => alpha-Ribazole. N1-(5-Phospho-alpha-D-ribosyl)-5,6-dimethylbenzimidazole + H2O <=> alpha-Ribazole + Orthophosphate (R04594, EC 3.1.3.73). Catalysed by alpha-ribazole phosphatase: H5V43_18140; ribonuclease H / adenosylcobalamin/alpha-ribazole phosphatase: H5V43_08500.
Step 8: Adenosine-GDP-cobinamide + alpha-Ribazole => Cobamide coenzyme. Cobamide coenzyme + GMP <=> Adenosine-GDP-cobinamide + alpha-Ribazole (R05223, EC 2.7.8.26). Catalysed by adenosylcobinamide-GDP ribazoletransferase: H5V43_18145.

[Reaction sequence 3]
Step 1: L-Aspartate => Iminoaspartate. L-Aspartate + Oxygen <=> Iminoaspartate + Hydrogen peroxide (R00481, EC 1.4.3.16). Catalysed by L-aspartate oxidase: nadB (H5V43_10655).
Step 2: Iminoaspartate => Quinolinate. Quinolinate + 2 H2O + Orthophosphate <=> Iminoaspartate + Glycerone phosphate (R04292, EC 2.5.1.72). Catalysed by quinolinate synthase: nadA (H5V43_10285).
Step 3: Quinolinate => Nicotinate D-ribonucleotide. Nicotinate D-ribonucleotide + Diphosphate + CO2 <=> Quinolinate + 5-Phospho-alpha-D-ribose 1-diphosphate (R03348, EC 2.4.2.19). Catalysed by nicotinate-nucleotide pyrophosphorylase (carboxylating): nadC (H5V43_10275).
Step 4: Nicotinate D-ribonucleotide => Deamino-NAD+. ATP + Nicotinate D-ribonucleotide <=> Diphosphate + Deamino-NAD+ (R03005, EC 2.7.7.18). Catalysed by nicotinate-nucleotide adenylyltransferase: H5V43_12505.
Step 5: Deamino-NAD+ => NAD+. ATP + Deamino-NAD+ + Ammonia <=> AMP + Diphosphate + NAD+ (R00189, EC 6.3.1.5). Catalysed by NAD+ synthase: H5V43_13160. Alternatively: ATP + Deamino-NAD+ + L-Glutamine + H2O <=> AMP + Diphosphate + NAD+ + L-Glutamate (R00257, EC 6.3.5.1). Catalysed by NAD+ synthase (glutamine-hydrolysing): H5V43_08570.

[Reaction sequence 4]
Step 1: UMP <=> UDP. ATP + UMP <=> ADP + UDP (R00158, EC 2.7.4.22). Catalysed by uridylate kinase: H5V43_02020.
Step 2: UDP <=> UTP. ATP + UDP <=> ADP + UTP (R00156, EC 2.7.4.6). Catalysed by nucleoside-diphosphate kinase: ndk (H5V43_01220).
Step 3: UTP => CTP. ATP + UTP + Ammonia <=> ADP + Orthophosphate + CTP (R00571, EC 6.3.4.2). Catalysed by CTP synthase: H5V43_03055. Alternatively: ATP + UTP + L-Glutamine + H2O <=> ADP + Orthophosphate + CTP + L-Glutamate (R00573, EC 6.3.4.2). Catalysed by CTP synthase: H5V43_03055.
Step 4: CTP <=> CDP. ATP + CDP <=> ADP + CTP (R00570, EC 2.7.4.6). Catalysed by nucleoside-diphosphate kinase: ndk.

[Reaction sequence 5]
Step 1: Pantothenate => D-4'-Phosphopantothenate. ATP + Pantothenate <=> ADP + D-4'-Phosphopantothenate (R03018, EC 2.7.1.33). Catalysed by type III pantothenate kinase: H5V43_07420.
Step 2: D-4'-Phosphopantothenate => (R)-4'-Phosphopantothenoyl-L-cysteine. CTP + D-4'-Phosphopantothenate + L-Cysteine <=> CMP + Diphosphate + (R)-4'-Phosphopantothenoyl-L-cysteine (R04231, EC 6.3.2.5). Catalysed by phosphopantothenoylcysteine decarboxylase / phosphopantothenate---cysteine ligase: coaBC (H5V43_10715).
Step 3: (R)-4'-Phosphopantothenoyl-L-cysteine => Pantetheine 4'-phosphate. (R)-4'-Phosphopantothenoyl-L-cysteine <=> Pantetheine 4'-phosphate + CO2 (R03269, EC 4.1.1.36). Catalysed by phosphopantothenoylcysteine decarboxylase / phosphopantothenate---cysteine ligase: coaBC.
Step 4: Pantetheine 4'-phosphate => Dephospho-CoA. ATP + Pantetheine 4'-phosphate <=> Diphosphate + Dephospho-CoA (R03035, EC 2.7.7.3). Catalysed by pantetheine-phosphate adenylyltransferase: coaD (H5V43_14940).
Step 5: Dephospho-CoA => CoA. ATP + Dephospho-CoA <=> ADP + CoA (R00130, EC 2.7.1.24). Catalysed by dephospho-CoA kinase: H5V43_13755.

[Reaction sequence 6]
Step 1: Pimeloyl-[acyl-carrier protein] => 8-Amino-7-oxononanoate. Pimeloyl-[acyl-carrier protein] + L-Alanine <=> 8-Amino-7-oxononanoate + Acyl-carrier protein + CO2 (R10124, EC 2.3.1.47). Catalysed by 8-amino-7-oxononanoate synthase: H5V43_12910.
Step 2: New starting compound: Pimeloyl-CoA => 8-Amino-7-oxononanoate. Pimeloyl-CoA + L-Alanine <=> 8-Amino-7-oxononanoate + CoA + CO2 (R03210, EC 2.3.1.47). Catalysed by 8-amino-7-oxononanoate synthase: H5V43_12910.
Step 3: 8-Amino-7-oxononanoate => 7,8-Diaminononanoate. S-Adenosyl-L-methionine + 8-Amino-7-oxononanoate <=> S-Adenosyl-4-methylthio-2-oxobutanoate + 7,8-Diaminononanoate (R03231, EC 2.6.1.62). Catalysed by adenosylmethionine---8-amino-7-oxononanoate aminotransferase: H5V43_12890.
Step 4: 7,8-Diaminononanoate => Dethiobiotin. ATP + 7,8-Diaminononanoate + CO2 <=> ADP + Orthophosphate + Dethiobiotin (R03182, EC 6.3.3.3). Catalysed by dethiobiotin synthetase: bioD (H5V43_12905).
Step 5: Dethiobiotin => Biotin. Dethiobiotin + Sulfur donor + 2 S-Adenosyl-L-methionine + 2 e- + 2 H+ <=> Biotin + 2 L-Methionine + 2 5'-Deoxyadenosine (R01078, EC 2.8.1.6). Catalysed by biotin synthase: bioB (H5V43_05855).

[Reaction sequence 7]
Step 1: GTP => (8S)-3',8-Cyclo-7,8-dihydroguanosine 5'-triphosphate. GTP + S-Adenosyl-L-methionine + Reduced acceptor <=> (8S)-3',8-Cyclo-7,8-dihydroguanosine 5'-triphosphate + 5'-Deoxyadenosine + L-Methionine + Acceptor (R09394, EC 4.1.99.22). Catalysed by GTP 3',8-cyclase: moaA (H5V43_04665).
Step 2: (8S)-3',8-Cyclo-7,8-dihydroguanosine 5'-triphosphate => Precursor Z. (8S)-3',8-Cyclo-7,8-dihydroguanosine 5'-triphosphate + H2O <=> Precursor Z + Diphosphate (R11372, EC 4.6.1.17). Catalysed by cyclic pyranopterin monophosphate synthase: moaC (H5V43_02330).
Step 3: Precursor Z => Molybdopterin. Precursor Z + 2 Thiocarboxy-[sulfur-carrier protein] <=> Molybdopterin + 2 Sulfur-carrier protein (R09395, EC 2.8.1.12). Catalysed by molybdopterin synthase catalytic subunit: H5V43_07065.
Step 4: Molybdopterin => Adenylated molybdopterin. ATP + Molybdopterin <=> Diphosphate + Adenylated molybdopterin (R09726, EC 2.7.7.75). Catalysed by molybdopterin adenylyltransferase: moaB (H5V43_06035).
Step 5: Adenylated molybdopterin => Molybdoenzyme molybdenum cofactor. Adenylated molybdopterin + Molybdate <=> Molybdoenzyme molybdenum cofactor + AMP + H2O (R09735, EC 2.10.1.1). Catalysed by molybdopterin molybdotransferase: H5V43_02325.

[Reaction sequence 8]
Step 1: IMP => N6-(1,2-Dicarboxyethyl)-AMP. GTP + IMP + L-Aspartate <=> GDP + Orthophosphate + N6-(1,2-Dicarboxyethyl)-AMP (R01135, EC 6.3.4.4). Catalysed by adenylosuccinate synthase: H5V43_12750.
Step 2: N6-(1,2-Dicarboxyethyl)-AMP => AMP. N6-(1,2-Dicarboxyethyl)-AMP <=> Fumarate + AMP (R01083, EC 4.3.2.2). Catalysed by adenylosuccinate lyase: H5V43_07660.
Step 3: AMP => ADP. ATP + AMP <=> 2 ADP (R00127, EC 2.7.4.3). Catalysed by adenylate kinase: H5V43_12175.
Step 4: ADP => ATP. ATP + NDP <=> ADP + Nucleoside triphosphate (R00331, EC 2.7.4.6). Catalysed by nucleoside-diphosphate kinase: ndk.

[Reaction sequence 9]
Step 1: Octanoyl-[acp] => [Lipoyl-carrier protein E2]-N6-octanoyl-L-lysine. Octanoyl-[acp] + Lipoyl-carrier protein E2 <=> [Lipoyl-carrier protein E2]-N6-octanoyl-L-lysine + Acyl-carrier protein (R12427, EC 2.3.1.181). Catalysed by lipoyl(octanoyl) transferase: lipB (H5V43_11530).
Step 2: [Lipoyl-carrier protein E2]-N6-octanoyl-L-lysine => Enzyme N6-(dihydrolipoyl)lysine. [Lipoyl-carrier protein E2]-N6-octanoyl-L-lysine + [Fe-S] cluster scaffold protein carrying a [4Fe-4S]2+ cluster + 2 S-Adenosyl-L-methionine + 2 Reduced [2Fe-2S] ferredoxin + 8 H+ <=> Enzyme N6-(dihydrolipoyl)lysine + [Fe-S] cluster scaffold protein + 2 Hydrogen sulfide + 4 Fe2+ + 2 L-Methionine + 2 5'-Deoxyadenosine + 2 Oxidized [2Fe-2S] ferredoxin (R12423, EC 2.8.1.8). Catalysed by lipoyl synthase: lipA (H5V43_05720).
Step 3: From the substrate of step 1: Octanoyl-[acp] => [Glycine cleavage system H]-N6-octanoyl-L-lysine. Octanoyl-[acp] + Glycine cleavage system H <=> [Glycine cleavage system H]-N6-octanoyl-L-lysine + Acyl-carrier protein (R12428, EC 2.3.1.181). Catalysed by lipoyl(octanoyl) transferase: lipB.
Step 4: [Glycine cleavage system H]-N6-octanoyl-L-lysine => Dihydrolipoylprotein. [Glycine cleavage system H]-N6-octanoyl-L-lysine + [Fe-S] cluster scaffold protein carrying a [4Fe-4S]2+ cluster + 2 S-Adenosyl-L-methionine + 2 Reduced [2Fe-2S] ferredoxin + 8 H+ <=> Dihydrolipoylprotein + [Fe-S] cluster scaffold protein + 2 Hydrogen sulfide + 4 Fe2+ + 2 L-Methionine + 2 5'-Deoxyadenosine + 2 Oxidized [2Fe-2S] ferredoxin (R12424, EC 2.8.1.8). Catalysed by lipoyl synthase: lipA.

[Reaction sequence 10]
Step 1: L-Glutamate => gamma-L-Glutamyl-L-cysteine. ATP + L-Glutamate + L-Cysteine <=> ADP + Orthophosphate + gamma-L-Glutamyl-L-cysteine (R00894, EC 6.3.2.2). Catalysed by glutamate---cysteine ligase: H5V43_14370.
Step 2: gamma-L-Glutamyl-L-cysteine => Glutathione. ATP + gamma-L-Glutamyl-L-cysteine + Glycine <=> ADP + Orthophosphate + Glutathione (R00497, EC 6.3.2.3). Catalysed by glutathione synthase: gshB (H5V43_10310).

[Reaction sequence 11 (genes listed for only part of it)]
Step 1: Uroporphyrinogen III => Precorrin 2. Reaction R03194 (H5V43_10430, cobA), as in step 1 of reaction sequence 1.
Step 2: Precorrin 2 => Sirohydrochlorin. Precorrin 2 + NAD+ <=> Sirohydrochlorin + NADH + H+ (R03947, EC 1.3.1.76). Catalysed by uroporphyrin-III C-methyltransferase / precorrin-2 dehydrogenase / sirohydrochlorin ferrochelatase: H5V43_10430.
Step 3: Sirohydrochlorin => Cobalt-sirohydrochlorin. Reaction R05807. No gene is listed for this step.
Step 4: Cobalt-sirohydrochlorin => Cobalt-factor III. Cobalt-sirohydrochlorin + S-Adenosyl-L-methionine <=> Cobalt-factor III + S-Adenosyl-L-homocysteine (R05808, EC 2.1.1.151). Catalysed by precorrin-2/cobalt-factor-2 C20-methyltransferase: cobI.
Step 5: Cobalt-factor III => Cobalt-precorrin 4. S-Adenosyl-L-methionine + Cobalt-factor III + Reduced acceptor <=> S-Adenosyl-L-homocysteine + Cobalt-precorrin 4 + Acceptor (R11580, EC 2.1.1.272). Catalysed by precorrin-3B C17-methyltransferase / cobalt-factor III methyltransferase: cobJ.
Step 6: Cobalt-precorrin 4 => Cobalt-precorrin 5A. Cobalt-precorrin 4 + S-Adenosyl-L-methionine <=> Cobalt-precorrin 5A + S-Adenosyl-L-homocysteine (R05810, EC 2.1.1.271). Catalysed by precorrin-4/cobalt-precorrin-4 C11-methyltransferase: cobM.
Step 7: Cobalt-precorrin 5A => Cobalt-precorrin 5B. Cobalt-precorrin 5A + H2O <=> Cobalt-precorrin 5B + Acetaldehyde (R07772, EC 3.7.1.12). Catalysed by cobalt-precorrin 5A hydrolase: H5V43_18225.
Step 8: Cobalt-precorrin 5B => Cobalt-precorrin 6. Reaction R07773. No gene is listed for this step.
Step 9: Cobalt-precorrin 6 => Cobalt-dihydro-precorrin 6. Cobalt-precorrin 6 + NADH + H+ <=> Cobalt-dihydro-precorrin 6 + NAD+ (R05812, EC 1.3.1.106). Catalysed by precorrin-6A/cobalt-precorrin-6A reductase: H5V43_18235.
Step 10: Cobalt-dihydro-precorrin 6 => Cobalt-precorrin 7. Cobalt-dihydro-precorrin 6 + S-Adenosyl-L-methionine <=> Cobalt-precorrin 7 + S-Adenosyl-L-homocysteine + CO2 (R07774, EC 2.1.1.196). Catalysed by precorrin-6B C5,15-methyltransferase / cobalt-precorrin-6B C5,C15-methyltransferase: cbiE.
Step 11: Cobalt-precorrin 7 => Cobalt-precorrin 8. Cobalt-precorrin 7 + S-Adenosyl-L-methionine <=> Cobalt-precorrin 8 + S-Adenosyl-L-homocysteine (R07775, EC 2.1.1.289). Catalysed by precorrin-6B C5,15-methyltransferase / cobalt-precorrin-6B C5,C15-methyltransferase: cbiE.
Step 12: Cobalt-precorrin 8 <=> Cobyrinate (R05814, EC 5.4.99.60). Catalysed by precorrin-8X/cobalt-precorrin-8 methylmutase: H5V43_18250.
Step 13: Cobyrinate => Cob(II)yrinate a,c diamide. Cobyrinate + 2 L-Glutamine + 2 ATP + 2 H2O <=> Cob(II)yrinate a,c diamide + 2 L-Glutamate + 2 ADP + 2 Orthophosphate (R05815, EC 6.3.5.11). Catalysed by cobyrinic acid a,c-diamide synthase: H5V43_18215.

[Reaction sequence 12 (genes listed for only part of it)]
Step 1: L-Glutamate => L-Glutamyl-tRNA(Glu). tRNA(Glu) + L-Glutamate + ATP <=> L-Glutamyl-tRNA(Glu) + Diphosphate + AMP (R05578, EC 6.1.1.17). Catalysed by glutamyl-tRNA synthetase: H5V43_02305, H5V43_13155.
Step 2: L-Glutamyl-tRNA(Glu) => (S)-4-Amino-5-oxopentanoate. Reaction R04109. No gene is listed for this step.
Step 3: (S)-4-Amino-5-oxopentanoate => 5-Aminolevulinate. Reaction R02272. No gene is listed for this step.
Step 4: 5-Aminolevulinate => Porphobilinogen. 2 5-Aminolevulinate <=> Porphobilinogen + 2 H2O (R00036, EC 4.2.1.24). Catalysed by porphobilinogen synthase: hemB (H5V43_06945).
Step 5: Porphobilinogen => Hydroxymethylbilane. 4 Porphobilinogen + H2O <=> Hydroxymethylbilane + 4 Ammonia (R00084, EC 2.5.1.61). Catalysed by hydroxymethylbilane synthase: hemC (H5V43_13135).
Step 6: Hydroxymethylbilane => Uroporphyrinogen III. Hydroxymethylbilane <=> Uroporphyrinogen III + H2O (R03165, EC 4.2.1.75). Catalysed by uroporphyrinogen-III synthase: H5V43_13140.
Step 7: Uroporphyrinogen III => Coproporphyrinogen III. Uroporphyrinogen III <=> Coproporphyrinogen III + 4 CO2 (R03197, EC 4.1.1.37). Catalysed by uroporphyrinogen decarboxylase: H5V43_13775.
Step 8: Coproporphyrinogen III => Protoporphyrinogen IX. Coproporphyrinogen III + Oxygen <=> Protoporphyrinogen IX + 2 CO2 + 2 H2O (R03220, EC 1.3.3.3). Catalysed by coproporphyrinogen III oxidase: hemF (H5V43_11515). Alternatively: Coproporphyrinogen III + 2 S-Adenosyl-L-methionine <=> Protoporphyrinogen IX + 2 CO2 + 2 L-Methionine + 2 5'-Deoxyadenosine (R06895, EC 1.3.98.3). Catalysed by oxygen-independent coproporphyrinogen III oxidase: hemN (H5V43_16790).
Step 9: Protoporphyrinogen IX => Protoporphyrin. Protoporphyrinogen IX + 3 Acceptor <=> Protoporphyrin + 3 Reduced acceptor (R12605, EC 1.3.99.-). Catalysed by protoporphyrinogen IX oxidase: H5V43_13780.
Step 10: Protoporphyrin => Heme. Protoporphyrin + Fe2+ <=> Heme + 2 H+ (R00310, EC 4.98.1.1). Catalysed by protoporphyrin/coproporphyrin ferrochelatase: H5V43_00255.

[Reaction sequence 13 (genes listed for only part of it)]
Step 1: Malonyl-[acyl-carrier protein] => Malonyl-[acp] methyl ester. S-Adenosyl-L-methionine + Malonyl-[acyl-carrier protein] <=> S-Adenosyl-L-homocysteine + Malonyl-[acp] methyl ester (R09543, EC 2.1.1.197). Catalysed by malonyl-CoA O-methyltransferase: H5V43_02135.
Step 2: Malonyl-[acp] methyl ester => 3-Ketoglutaryl-[acp] methyl ester. Malonyl-[acp] methyl ester + Malonyl-[acyl-carrier protein] <=> 3-Ketoglutaryl-[acp] methyl ester + CO2 + Acyl-carrier protein (R10115, EC 2.3.1.179). Catalysed by 3-oxoacyl-[acyl-carrier-protein] synthase II: fabF (H5V43_03025).
Step 3: 3-Ketoglutaryl-[acp] methyl ester => 3-Hydroxyglutaryl-[acp] methyl ester. 3-Ketoglutaryl-[acp] methyl ester + NADPH + H+ <=> 3-Hydroxyglutaryl-[acp] methyl ester + NADP+ (R10116, EC 1.1.1.100). Catalysed by 3-oxoacyl-[acyl-carrier protein] reductase: fabG (H5V43_03015), H5V43_05130, H5V43_16990, H5V43_17335, H5V43_17400, H5V43_20630.
Step 4: 3-Hydroxyglutaryl-[acp] methyl ester => Enoylglutaryl-[acp] methyl ester. 3-Hydroxyglutaryl-[acp] methyl ester <=> Enoylglutaryl-[acp] methyl ester + H2O (R10117, EC 4.2.1.59). Catalysed by 3-hydroxyacyl-[acyl-carrier-protein] dehydratase: fabZ (H5V43_02060).
Step 5: Enoylglutaryl-[acp] methyl ester => Glutaryl-[acp] methyl ester. Enoylglutaryl-[acp] methyl ester + NADPH + H+ <=> Glutaryl-[acp] methyl ester + NADP+ (R10118, EC 1.3.1.10). Catalysed by enoyl-[acyl-carrier protein] reductase I: fabI (H5V43_12720), fabI (H5V43_22950).
Step 6: Glutaryl-[acp] methyl ester => 3-Ketopimeloyl-[acp] methyl ester. Glutaryl-[acp] methyl ester + Malonyl-[acyl-carrier protein] <=> 3-Ketopimeloyl-[acp] methyl ester + CO2 + Acyl-carrier protein (R10119, EC 2.3.1.179). Catalysed by 3-oxoacyl-[acyl-carrier-protein] synthase II: fabF.
Step 7: 3-Ketopimeloyl-[acp] methyl ester => 3-Hydroxypimeloyl-[acp] methyl ester. 3-Ketopimeloyl-[acp] methyl ester + NADPH + H+ <=> 3-Hydroxypimeloyl-[acp] methyl ester + NADP+ (R10120, EC 1.1.1.100). Catalysed by 3-oxoacyl-[acyl-carrier protein] reductase: fabG, H5V43_05130, H5V43_16990, H5V43_17335, H5V43_17400, H5V43_20630.
Step 8: 3-Hydroxypimeloyl-[acp] methyl ester => Enoylpimeloyl-[acp] methyl ester. 3-Hydroxypimeloyl-[acp] methyl ester <=> Enoylpimeloyl-[acp] methyl ester + H2O (R10121, EC 4.2.1.59). Catalysed by 3-hydroxyacyl-[acyl-carrier-protein] dehydratase: fabZ.
Step 9: Enoylpimeloyl-[acp] methyl ester => Pimeloyl-[acyl-carrier protein] methyl ester. Enoylpimeloyl-[acp] methyl ester + NADPH + H+ <=> Pimeloyl-[acyl-carrier protein] methyl ester + NADP+ (R10122, EC 1.3.1.10). Catalysed by enoyl-[acyl-carrier protein] reductase I: fabI.
Step 10: Pimeloyl-[acyl-carrier protein] methyl ester => Pimeloyl-[acyl-carrier protein]. Reaction R09725. No gene is listed for this step.

[Reaction sequence 14]
Step 1: GTP => 2,5-Diamino-6-(5-phospho-D-ribosylamino)pyrimidin-4(3H)-one. GTP + 4 H2O <=> Formate + 2,5-Diamino-6-(5-phospho-D-ribosylamino)pyrimidin-4(3H)-one + 2 Orthophosphate (R00425, EC 3.5.4.25). Catalysed by GTP cyclohydrolase II: ribA (H5V43_13850); 3,4-dihydroxy 2-butanone 4-phosphate synthase / GTP cyclohydrolase II: ribB (H5V43_09825), ribB (H5V43_13010), ribB (H5V43_17310).
Step 2: 2,5-Diamino-6-(5-phospho-D-ribosylamino)pyrimidin-4(3H)-one => 5-Amino-6-(5'-phosphoribosylamino)uracil. 2,5-Diamino-6-(5-phospho-D-ribosylamino)pyrimidin-4(3H)-one + H2O <=> 5-Amino-6-(5'-phosphoribosylamino)uracil + Ammonia (R03459, EC 3.5.4.26). Catalysed by diaminohydroxyphosphoribosylaminopyrimidine deaminase / 5-amino-6-(5-phosphoribosylamino)uracil reductase: ribD (H5V43_13020).

This pathway is Biosynthesis of cofactors - Sphingobium fuliginis KK22.
KEGG pathway sbar01240
Class: Pathway map
